# Biosynthesis of unsaturated fatty acids - Agrobacterium vitis VAR03-1
KEGG pathway avf01040
Organism: Agrobacterium vitis VAR03-1 (Prokaryotes > Bacteria > Alphaproteobacteria > Agrobacterium)
Projected from a reference pathway through KEGG orthologs, so not all of it need apply to this organism.
Only part of this genome's gene assignments is listed here.
Class: Metabolism > Lipid metabolism

Reactions:
  Palmitoyl-CoA => Hexadecanoic acid. Palmitoyl-CoA + H2O <=> CoA + Hexadecanoic acid (R01274, EC 3.1.2.2, 3.1.2.20, 3.1.2.-). Catalysed by acyl-CoA thioesterase I: RvVAR031_01950; acyl-CoA thioesterase II: tesB (RvVAR031_02450); acyl-CoA thioesterase: RvVAR031_36920.
